One subsystem of SRR9275422.asm1 (Gibbons-Lab/2021_microbiome_course_data), a genome-scale metabolic model of an organism or community that the file does not name: 9 reactions and 1 gene.
The model file names no subsystems; reactions are grouped by the subsystem or pathway that their identifiers have in BiGG, VMH, KEGG or MetaCyc, so a group may be only a fragment of its pathway.

1. CHOLINE-SULFATASE-RXN, EC 3.1.6.6
   Choline sulfate + H2O -> Choline + H+ + Sulfate  (cytosol)
   Rhea 20820, 20821; KEGG R01028; MetaNetX MNXR96704

2. Creatinase
   Creatine cytosol + H2O -> Sarcosine + Urea  (cytosol)

3. Dimethylglycine dehydrogenase
   N,N-Dimethylglycine + H2O + NAD+ <-> Formaldehyde + H+ + NADH + Sarcosine  (cytosol)

4. Sarcosine oxidase  tetrahydrofolate dependent
   O2 + Sarcosine + 5,6,7,8-Tetrahydrofolate -> Glycine + Hydrogen peroxide + 5,10-Methylenetetrahydrofolate  (cytosol)

5. Carnitine 3 dehydrogenase
   L-Carnitine + NAD+ -> 3 dehydrocarnitine + H+ + NADH  (cytosol)

6. 3 oxoacid CoA transferase  Succinyl CoA dehydrocarnitine
   3 dehydrocarnitine + Succinyl-CoA -> 3 dehydrocarnitine coenzyme A + Succinate  (cytosol)

7. Glycine betaine CoA C acetyltransferase
   CoA + 3 dehydrocarnitine coenzyme A <-> Acetyl-CoA + Glycine betaine coenzyme A  (cytosol)

8. Glycine betaine CoA thioesterase
   Glycine betaine coenzyme A + H2O -> CoA + Glycine betaine + H+  (cytosol)

9. Glycine betaine demethylase
   Glycine betaine + H2O + O2 -> N,N-Dimethylglycine + Formaldehyde + Hydrogen peroxide  (cytosol)
   Genes: k141_5_26

Subsystem: Alternate Carbon and Nitrogen source, Amines and Polyamines Metabolism